Glycerolipid metabolism - Yersinia pseudotuberculosis IP 32953 (serotype I)
KEGG pathway yps00561
Organism: Yersinia pseudotuberculosis IP 32953 (serotype I) (Prokaryotes > Bacteria > Enterobacteria > Yersinia)
Derived from the reference map by orthology, which does not show that the pathway is active here.
Class: Metabolism > Lipid metabolism

## Reactions
  sn-Glycerol 3-phosphate => 1-Acyl-sn-glycerol 3-phosphate. sn-Glycerol 3-phosphate + Acyl-CoA <=> 1-Acyl-sn-glycerol 3-phosphate + CoA (R00851, EC 2.3.1.15). Catalysed by glycerol-3-phosphate O-acyltransferase: pslB (YPTB0368).
  1-Acyl-sn-glycerol 3-phosphate => Phosphatidate. Phosphatidate + CoA <=> 1-Acyl-sn-glycerol 3-phosphate + Acyl-CoA (R02241, EC 2.3.1.51). Catalysed by 1-acyl-sn-glycerol-3-phosphate acyltransferase: plsC (YPTB3391).
  Glycerol => sn-Glycerol 3-phosphate. ATP + Glycerol <=> ADP + sn-Glycerol 3-phosphate (R00847, EC 2.7.1.30). Catalysed by glycerol kinase: glpK (YPTB0086), YPTB0818.
  Acyl phosphate + sn-Glycerol 3-phosphate => 1-Acyl-sn-glycerol 3-phosphate. Acyl phosphate + sn-Glycerol 3-phosphate <=> 1-Acyl-sn-glycerol 3-phosphate + Orthophosphate (R12241, EC 2.3.1.275). Catalysed by acyl phosphate:glycerol-3-phosphate acyltransferase: YPTB3414.
  1,2-Diacyl-sn-glycerol => Phosphatidate. ATP + 1,2-Diacyl-sn-glycerol <=> ADP + Phosphatidate (R02240, EC 2.7.1.107). Catalysed by diacylglycerol kinase (ATP): dgkA (YPTB0369).
  Digalactosyl-diacylglycerol => 1,2-Diacyl-3-beta-D-galactosyl-sn-glycerol. Digalactosyl-diacylglycerol + H2O <=> 1,2-Diacyl-3-beta-D-galactosyl-sn-glycerol + D-Galactose (R04470, EC 3.2.1.22). Catalysed by alpha-galactosidase: rafA (YPTB1608).
  Glycerone => Glycerone phosphate. Phosphoenolpyruvate + Glycerone <=> Pyruvate + Glycerone phosphate (R01012, EC 2.7.1.121). Catalysed by phosphoenolpyruvate---glycerone phosphotransferase subunit DhaK: YPTB0782; phosphoenolpyruvate---glycerone phosphotransferase subunit DhaL: YPTB0783.
  D-Glycerate => 2-Phospho-D-glycerate. D-Glycerate + ATP <=> 2-Phospho-D-glycerate + ADP (R08572, EC 2.7.1.165). Catalysed by glycerate 2-kinase: glxK (YPTB3821).
  Acyl-[acyl-carrier protein] => Acyl phosphate. Acyl-[acyl-carrier protein] + Orthophosphate <=> Acyl phosphate + Acyl-carrier protein (R12240, EC 2.3.1.274). Catalysed by phosphate acyltransferase: plsX (YPTB2474).

## Compounds on the reference map, across all species
UDP-glucose; Acyl-CoA; sn-Glycerol 3-phosphate; D-Glucose 1-phosphate; Glycerone phosphate; Glycerol; Fatty acid; Acyl-[acyl-carrier protein]; Glycerone; 3-Phospho-D-glycerate; D-Glycerate; Phosphatidate; Triacylglycerol; D-Glyceraldehyde; 2-Phospho-D-glycerate; 1,2-Diacyl-sn-glycerol; 1-Acyl-sn-glycerol 3-phosphate; 3-Hydroxypropanal; 1-Acylglycerol; Acyl phosphate; Propane-1,3-diol; 1,2-Diacyl-3-beta-D-galactosyl-sn-glycerol; 3-D-Glucosyl-1,2-diacylglycerol; 2-Acyl-3-O-(beta-D-galactosyl)-sn-glycerol; 1,2-Diacyl-3-[3-(alpha-D-N-acetylneuraminyl)-beta-D-galactosyl]-sn-glycerol; 3-beta-D-Galactosyl-sn-glycerol; Digalactosyl-diacylglycerol; Acyl1-monogalactosyl-diacylglycerol; Diglucosyldiacylglycerol; Glycerophosphoglycoglycerolipid; Lipoteichoic acid; 1,2-Diacyl-3-alpha-D-glucosyl-sn-glycerol; alpha-Kojibiosyldiacylglycerol; UDP-6-sulfoquinovose; Sulfoquinovosyldiacylglycerol; Glycerophosphoglycoglycerolipid; Lipoteichoic acid; 1,2-Diacyl-3-O-[beta-D-galactosyl-(1->6)-beta-D-galactosyl]-sn-glycerol

## Related pathways
  Glycolysis / Gluconeogenesis; Fatty acid degradation; Glycerophospholipid metabolism
